Rhamnolipid Biosynthesis RL(6:0(3-OH)/12:0(3-OH)) (PW123692)

Organism: Pseudomonas aeruginosa
Category: Metabolic

Description:
Rhamnolipids (RL) consist of a fatty acyl moiety composed of a 3-(3-hydroxyalkanoyloxy)alkaloid acid (HAA) and a sugar moiety composed of one or two rhamnose sugars. Rhamnolipids function as surfactants and virulence factors and are involved in biofilm formation and cell motility. The rhamnose sugar component is produced via the dTDP-L-rhamnose biosynthetic pathway which forms dTDP-L-rhamnose from glucose 6-phosphate (G6P) in five steps. First, glucose 6-phosphate is converted into glucose 1-phosphate (G1P) via the enzyme phosphoglucomutase (AlgC). Second, glucose 1-phosphate is converted into dTDP-D-glucose via the enzyme glucose-1-phosphate thymidylyltransferase (RmlA). Third, dTDP-D-glucose is converted into dTDP-4-dehydro-6-deoxy-D-glucose via the enzyme dTDP-glucose 4,6-dehydratase (RmlB). Fourth, dTDP-4-dehydro-6-deoxy-D-glucose is converted into dTDP-4-dehydro-L-rhamnose via the enzyme dTDP-4-dehydrorhamnose 3,5-epimerase (RmlC). Fifth, dTDP-4-dehydro-L-rhamnose is converted into dTDP-L-rhamnose via the enzyme dTDP-4-dehydrorhamnose reductase (RmlD). The HAA component is synthesized from 3-hydroxyacyl-[acyl-carrier protein] diverted from fatty acid biosynthesis via the enzyme 3-(3-hydroxydecanoyloxy)decanoate synthase (RhIA). The final step in rhamnolipid biosynthesis is the formation of the glycosidic link between the rhamnose sugar component and the HAA component. This is accomplished by two rhamnosyltransferases (RhlB and RhlC) which catalyze sequential glycosyl transfer reactions to first form mono-rhamnolipids (via RhIB) and then di-rhamnolipids (via RhIC). RHlA, RHlB, and RHlC are associated with the inner membrane.

Reactions among these elements:
1. 2 (3R)-3-Hydroxyacyl-[acyl-carrier protein]  + Water => HAA(6:0(3-OH)/12:0(3-OH)) + Hydrogen Ion + 2 [Acyl-carrier protein]; catalyst: Rhamnosyltransferase subunit A (rhlA)
2. Glucose 6-phosphate <=> Glucose 1-phosphate; catalyst: Phosphomannomutase/phosphoglucomutase (algC)
3. Thymidine 5'-triphosphate + Glucose 1-phosphate => dTDP-D-glucose + Pyrophosphate; catalyst: Glucose-1-phosphate thymidylyltransferase
4. dTDP-D-glucose => dTDP-4-dehydro-6-deoxy-D-glucose + Water; catalyst: dTDP-glucose 4,6-dehydratase
5. dTDP-4-dehydro-6-deoxy-D-glucose <=> dTDP-4-dehydro-β-L-rhamnose; catalyst: dTDP-4-dehydrorhamnose 3,5-epimerase (rmlC)
6. dTDP-4-dehydro-β-L-rhamnose + NADPH + Hydrogen Ion => NADP + dTDP-β-L-rhamnose; catalyst: dTDP-4-Dehydrorhamnose reductase, dTDP-4-dehydrorhamnose reductase

Proteins:
Phosphomannomutase/phosphoglucomutase (algC, P26276); dTDP-4-dehydrorhamnose 3,5-epimerase (rmlC, Q7AYQ8); dTDP-4-dehydrorhamnose 3,5-epimerase (rmlC, Q9HU21); 3-(3-Hydroxydecanoyloxy)decanoate synthase (rhlA, Q51559); Glucose-1-phosphate thymidylyltransferase; dTDP-glucose 4,6-dehydratase; dTDP-4-dehydrorhamnose reductase; Rhamnosyltransferase chain B; Rhamnosyltransferase 2

Genes in the diagram:
rmlA, rmlB, rmlD, rhlB, rhlC

Metabolites:
(3R)-3-Hydroxyacyl-[acyl-carrier protein] ; [ACP]; [Acyl-carrier protein]; diRL(6:0(3-OH)/12:0(3-OH)); dTDP-4-dehydro-6-deoxy-D-glucose; dTDP-4-dehydro-β-L-rhamnose; dTDP-D-glucose; dTDP-β-L-rhamnose; Fatty acid; Glucose 1-phosphate; Glucose 6-phosphate; HAA(6:0(3-OH)/12:0(3-OH)); Hydrogen Ion; Magnesium; monoRL(6:0(3-OH)/12:0(3-OH)); NAD; NADP; NADPH; Pyrophosphate; Thymidine 5'-triphosphate; Water

References:
PMID 16160828, PMID 10521708, PMID 30919102, PMID 28599506, PMID 18326581